Folate Metabolism in Clostridium saccharoperbutylacetonicum N1 4 HMT
Subsystem of EMBL GEMs Clostridium saccharoperbutylacetonicum N1 4 HMT, a genome-scale metabolic model of Clostridium saccharoperbutylacetonicum N1 4 HMT. It holds 8 reactions and 7 genes.
The model file names no subsystems; reactions are grouped by the subsystem or pathway that their identifiers have in BiGG, VMH, KEGG or MetaCyc, so a group may be only a fragment of its pathway.

- Nicotinamide adenine dinucleotide phosphate - reduced + Folate → 7,8-Dihydrofolate + Nicotinamide adenine dinucleotide phosphate in the cytosol. Folate reductase (EC 1.5.1.3), encoded by WP_015395660.1.
- ATP + Formate + 5,6,7,8-Tetrahydrofolate → 10-Formyltetrahydrofolate + ADP + Phosphate in the cytosol. Formate-tetrahydrofolate ligase (EC 6.3.4.3), encoded by WP_015390295.1 or WP_015392828.1.
- H2O + 5,10-Methenyltetrahydrofolate ⇌ 10-Formyltetrahydrofolate + H+ in the cytosol. Methenyltetrahydrofolate cyclohydrolase (EC 3.5.4.9), encoded by WP_015390295.1 or WP_015392828.1 or WP_017810803.1.
- Glycolaldehyde + H2O + Nicotinamide adenine dinucleotide → Glycolate + 2 H+ + Nicotinamide adenine dinucleotide - reduced in the cytosol. Glycolaldehyde dehydrogenase (EC 1.2.1.21), encoded by WP_015392980.1.
- ATP + 2 Amino 4 hydroxy 6 hydroxymethyl 7 8 dihydropteridine → AMP + H+ + 2 Amino 4 hydroxy 6 hydroxymethyl 7 8 dihydropteridine diphosphate in the cytosol. 2-amino-4-hydroxy-6-hydroxymethyldihydropteridine diphosphokinase, encoded by WP_015390402.1.
- 4-Aminobenzoate + 2 Amino 4 hydroxy 6 hydroxymethyl 7 8 dihydropteridine diphosphate → Dihydropteroate + Diphosphate in the cytosol. Dihydropteroate synthase (EC 2.5.1.15), no gene assigned.
- 5,10-Methylenetetrahydrofolate + Nicotinamide adenine dinucleotide phosphate ⇌ 5,10-Methenyltetrahydrofolate + Nicotinamide adenine dinucleotide phosphate - reduced in the cytosol. Methylenetetrahydrofolate dehydrogenase (NADP) (EC 1.5.1.5), encoded by WP_015392828.1.
- 2 H+ + 5,10-Methylenetetrahydrofolate + Nicotinamide adenine dinucleotide phosphate - reduced → 5-Methyltetrahydrofolate + Nicotinamide adenine dinucleotide phosphate in the cytosol. 5 10 methylenetetrahydrofolatereductase  NADPH (EC 1.5.1.20), encoded by WP_015393428.1.